SRR9275192.asm1 (Gibbons-Lab/2021_microbiome_course_data): Nucleotides
Organism: an organism or community that the file does not name
3 reactions and 1 gene.
The model file names no subsystems; reactions are grouped by the subsystem or pathway that their identifiers have in BiGG, VMH, KEGG or MetaCyc, so a group may be only a fragment of its pathway.

1. Adenylate kinase (d form) (ADKd)
   DAMP + DATP <=> 2 DADP  (cytosol)
   Genes: k141_16_131
   MetaNetX MNXR95454

2. Adenylate kinase (CPK1)
   CMP + CTP <=> 2 CDP  (cytosol)
   Genes: k141_16_131
   MetaNetX MNXR96876

3. Adenylate kinase (CYTK2_1)
   CTP + DCMP <=> CDP + DCDP  (cytosol)
   Genes: k141_16_131
   MetaNetX MNXR97054